One subsystem of EMBL GEMs Kosakonia sacchari SP1, a genome-scale metabolic model of Kosakonia sacchari SP1: 3 reactions and 16 genes.
The model file names no subsystems; reactions are grouped by the subsystem or pathway that their identifiers have in BiGG, VMH, KEGG or MetaCyc, so a group may be only a fragment of its pathway.

reaction | equation | compartment | EC | gene rule | PMID
L-arginine transport via ABC system | ATP [cytosol] + H2O [cytosol] + L-Arginine [extracellular space] => ADP [cytosol] + L-Arginine [cytosol] + H+ [cytosol] + Phosphate [cytosol] | several | 3.6.3.21 | (C813_RS37175 and C813_RS37165 and C813_RS37160) or (artJ and artM and artQ and artP) or (hisP and C813_RS30240 and C813_RS30235 and argT) | -
L-lysine transport via ABC system | ATP [cytosol] + H2O [cytosol] + L-Lysine [extracellular space] => ADP [cytosol] + H+ [cytosol] + L-Lysine [cytosol] + Phosphate [cytosol] | several | 3.6.3.21 | hisP and C813_RS30240 and C813_RS30235 and argT | -
L-threonine transport via ABC system | ATP [cytosol] + H2O [cytosol] + L-Threonine [extracellular space] => ADP [cytosol] + H+ [cytosol] + Phosphate [cytosol] + L-Threonine [cytosol] | several | - | livF and livG and C813_RS24385 and livH and WP_025263813.1 | -

Genes: C813_RS37175, C813_RS37165, C813_RS37160, artJ, artM, artQ, artP, hisP, C813_RS30240, C813_RS30235, argT, livF, livG, C813_RS24385, livH, WP_025263813.1

Subsystem: ATP-driven transport